AGORA2 Escherichia coli O104 H4 str C236 11, a genome-scale metabolic model of Escherichia coli O104 H4 str C236 11: subsystems with one or two reactions

1. (3S)-3-Hydroxyacyl-CoA:NAD+ oxidoreductase
   (Hydroxymethylphenyl)succinyl-CoA + NAD+ ⇌ Benzoylsuccinyl-CoA + H+ + NADH  (cytosol)
   Genes: EUBG_RS10465 or EUBG_RS02220
2. 4-Carboxymethyl-4-methylbut-2-en-1,4-olide methylmutase
   4-Methylmuconolactone ⇌ 3-Methylmuconolactone  (cytosol)
   Genes: WP_001295318.1
Subsystem: Toluene degradation

1. 3-Hydroxypropionyl-CoA hydro-lyase
   3-hydroxypropanoyl-CoA(4-) ⇌ H2O + acryloyl-CoA(4-)  (cytosol)
   Genes: (EUBG_RS02220 or EUBG_RS10465) or (WP_001069467.1 or EUBG_RS13230)
Subsystem: Carbon fixation pathways in prokaryotes

1. 2-Aminobut-2-enoate aminohydrolase (spontaneous)
   2-Aminobut-2-enoate + H2O ⇌ 2-Oxobutanoate + Ammonium  (cytosol)
   Genes: EUBG_RS12575
Subsystem: Glycine, serine and threonine metabolism

1. Acyl-CoA:1-O-alk-1-enyl-glycero-3-phosphocholine 2-O-acyltransferase
   Acyl coenzyme A + 1-Alkenylglycerophosphocholine ⇌ Choline plasmalogen + CoA + H+  (cytosol)
   Genes: WP_001213855.1
Subsystem: Ether lipid metabolism

1. biuret amidohydrolase
   Biuret + H2O ⇌ Allophanate + Ammonium  (cytosol)
   Genes: EUBG_RS05390 or WP_000114984.1
2. Biuret amidohydrolase
   Biuret + H2O + H+ ⇌ CO2 + Ammonium + Urea  (cytosol)
   Genes: EUBG_RS05390 or WP_000114984.1
Subsystem: Atrazine degradation

1. Benzamide diffusion extracellular to periplasm
   Benzamide [extracellular space] ⇌ Benzamide [periplasm]
Subsystem: Transport, extracellular

1. (3S)-citryl-CoA oxaloacetate-lyase (acetyl-CoA-forming)
   (3S)-Citryl-CoA ⇌ Acetyl-CoA + H+ + Oxaloacetate  (cytosol)
   Genes: EUBG_RS17435 or WP_000478702.1
Subsystem: C5-branched dibasic acid metabolism

1. Cytochrome c peroxidase, EC 1.11.1.5
   2 Ferrocytochrome C + Hydrogen peroxide + 2 H+ → 2 Ferricytochrome c + 2 H2O  (cytosol)
   Genes: WP_000784821.1
2. Inorganic Diphosphatase, EC 3.6.1.1
   H2O + Diphosphate → H+ + 2 phosphate  (cytosol)
   Genes: WP_000055072.1 or EUBG_RS24565
Subsystem: Oxidative phosphorylation

1. isochorismatase, EC 3.3.2.1
   H2O + Isochorismate → 2,3-Dihydro-2,3-dihydroxybenzoate + Pyruvate  (cytosol)
   Genes: EUBG_RS20830 or WP_001007142.1
2. 2,3-dihydro-2,3-dihydroxybenzoate dehydrogenase, EC 1.3.1.28
   2,3-Dihydro-2,3-dihydroxybenzoate + NAD+ ⇌ 2,3-Dihydroxybenzoate + H+ + NADH  (cytosol)
   Genes: EUBG_RS20825
Subsystem: Biosynthesis of siderophore group nonribosomal peptides

1. CDP-4-dehydro-3,6-dideoxy-D-glucose:NAD+ 3-oxydoreductase
   CDP-4-dehydro-3-6-dideoxy-D-glucose + H2O + NAD+ ⇌ CDP-4-dehydro-6-deoxy-D-glucose + H+ + NADH  (cytosol)
   Genes: WP_000667068.1
2. CDP-4-dehydro-3,6-dideoxy-D-glucose:NADP+ 3-oxydoreductase
   CDP-4-dehydro-3-6-dideoxy-D-glucose + H2O + NADP+ ⇌ CDP-4-dehydro-6-deoxy-D-glucose + H+ + NADPH  (cytosol)
   Genes: WP_000667068.1
Subsystem: Polyketide sugar unit biosynthesis

1. 2,3-Dimethylmalate pyruvate-lyase
   2,3-Dimethylmalate ⇌ Propionate + Pyruvate  (cytosol)
   Genes: WP_000639996.1
2. Methylitaconate delta2-delta3-isomerase
   Methylitaconate ⇌ 2,3-Dimethylmaleate  (cytosol)
   Genes: WP_000151588.1
Subsystem: Nicotine degradation

1. NADH:trimethylamine-N-oxide oxidoreductase, irreversible
   FAD + H2O + trimethylamine → FADH2 + H+ + Trimethylamine N-oxide  (cytosol)
   Genes: EUBG_RS18610 or EUBG_RS12795
2. NADH:trimethylamine-N-oxide oxidorductase, irreversible
   2 H+ + NADH + Trimethylamine N-oxide → H2O + NAD+ + trimethylamine  (cytosol)
   Genes: EUBG_RS18610 or EUBG_RS12795
Subsystem: Primary amine metabolism

1. (Gibberellin-9),2-oxoglutarate:oxygen oxidoreductase (3beta-hydroxylating)
   2-Oxoglutarate + Gibberellin A9 + O2 ⇌ CO2 + Gibberellin A4 + Succinate  (cytosol)
   Genes: WP_000004044.1
2. (Gibberellin-20),2-oxoglutarate:oxygen oxidoreductase (3beta-hydroxylating)
   2-Oxoglutarate + Gibberellin 20 + O2 → CO2 + Gibberellin 1 + Succinate  (cytosol)
   Genes: WP_000004044.1
Subsystem: Diterpenoid biosynthesis

1. B-galactosidase (Lactulose)
   H2O + Lactulose → D-Fructose + D-Galactose  (cytosol)
   Genes: 1048256.3.4009_12.peg or 1048256.3.700_12.peg
Subsystem: Heparan sulfate degradation

1. glutamyl-tRNA reductase, EC 1.2.1.70
   L-Glutamyl-tRNA(Glu) + H+ + NADPH → L-Glutamate 1-semialdehyde + NADP+ + tRNA (Glu)  (cytosol)
   Genes: EUBG_RS16980 or WP_000173200.1
2. Glutamyl-tRNA synthetase, EC 6.1.1.17
   ATP + L-glutamate + tRNA (Glu) → AMP + L-Glutamyl-tRNA(Glu) + Diphosphate  (cytosol)
   Genes: EUBG_RS10070
Subsystem: tRNA Charging

1. Beta-Galactosidase, EC 3.2.1.23
   gibberellin A1(1-) + H2O → GA2 + D-Galactose  (cytosol)
   Genes: EUBG_RS21935
Subsystem: Glycosphingolipid metabolism

1. Glutathione Peroxidase, EC 1.11.1.9
   5(S)-HPETE(1-) + 2 Reduced glutathione → 5(S)-HETE + Oxidized glutathione + H2O  (cytosol)
   Genes: EUBG_RS14170 or WP_001154183.1
Subsystem: Arachidonic acid metabolism

1. Propanoyl Coenzyme A C-Acyltransferase cytosolic
   3a,7a-Dihydroxy-5b-24-oxocholestanoyl-CoA + CoA → chenodeoxycholoyl coenzyme a + Propanoyl-CoA  (cytosol)
   Genes: WP_001386606.1 or EUBG_RS21945
2. Alcohol Dehydrogenase Bile Acid Biosynthesis
   NAD+ + 5beta-cholestane-3alpha,7alpha,26-triol ⇌ H+ + NADH + 3alpha,7alpha-dihydroxy-5beta-cholestan-26-al  (cytosol)
   Genes: WP_000061766.1 or WP_001386983.1 or EUBG_RS27780 or EUBG_RS16835 or WP_000737352.1 or EUBG_RS15560 or EUBG_RS22025 or EUBG_RS02080 or EUBG_RS03785 or EUBG_RS24360
Subsystem: Bile acid synthesis

1. 3-Sulfoalanine Carboxy-Lyase, EC 4.1.1.15, 4.1.1.29
   L-cysteate(1-) + H+ → CO2 + Taurine  (cytosol)
   Genes: WP_000978647.1 or WP_001295380.1
2. L-arginine:taurine amidinotransferase
   L-arginine + Taurine ⇌ Ornithine + Taurocyamine  (cytosol)
   Genes: EUBG_RS19475 or EUBG_RS23650 or EUBG_RS01730 or WP_000130189.1 or EUBG_RS09795
Subsystem: Taurine and hypotaurine metabolism

1. [Protein]-L-serine epimerase
   Protein serine ⇌ [Protein]-D-serine  (cytosol)
   Genes: EUBG_RS01620 or WP_000201827.1
2. ATP:protein-L-histidine N(pi)-phosphotransferase
   ATP + Protein histidine → ADP + H+ + Protein N-pros-phosphohistidine  (cytosol)
   Genes: EUBG_RS06195 or WP_000095707.1 or EUBG_RS10690
Subsystem: Histone phosphorylation

1. cis-2-Methyl-5-isopropylhexa-2,5-dienal dehydrogenase
   cis-2-Methyl-5-isopropylhexa-2,5-dienal + H2O + NAD+ ⇌ cis-2-Methyl-5-isopropylhexa-2,5-dienoic acid + 2 H+ + NADH  (cytosol)
   Genes: EUBG_RS04705 or WP_000799956.1 or WP_001289162.1
2. trans-2-Methyl-5-isopropylhexa-2,5-dienal dehydrogenase
   H2O + NAD+ + trans-2-Methyl-5-isopropylhexa-2,5-dienal ⇌ 2 H+ + NADH + trans-2-Methyl-5-isopropylhexa-2,5-dienoic acid  (cytosol)
   Genes: EUBG_RS04705 or WP_000799956.1 or WP_001289162.1
Subsystem: Limonene and pinene degradation

1. Spore photoproduct lyase (EC 4.1.99.-)
   2-Methylnaphthalene + Fumarate → Naphthyl-2-methyl-succinic acid  (cytosol)
   Genes: WP_001076997.1
2. Acetyl-CoA:acetoacetyl-CoA transferase, alpha subunit (EC 2.8.3.8), EC 2.8.3.-
   Naphthyl-2-methyl-succinic acid + Succinyl-CoA ⇌ Naphthyl-2-methyl-succinyl-CoA + Succinate  (cytosol)
   Genes: EUBG_RS14250 and EUBG_RS14250
Subsystem: Naphthalene degradation

1. Ornithine racemase
   Ornithine ⇌ D-ornithinium(1+)  (cytosol)
   Genes: EUBG_RS10465 or EUBG_RS02220
Subsystem: D-Arginine and D-ornithine metabolism

1. (Z)-phenylacetaldehyde-oxime hydro-lyase
   (Z)-Phenylacetaldehyde oxime ⇌ Benzyl cyanide + H2O  (cytosol)
   Genes: EUBG_RS17085 or EUBG_RS01195 or WP_000197840.1
Subsystem: Cyanoamino acid metabolism

1. (R)-Pantetheine Amidohydrolase, EC 3.5.1.92
   H2O + pantetheine → cysteaminium + (R)-Pantothenate  (cytosol)
   Genes: EUBG_RS13760 or WP_000368485.1
2. ATP:Pantothenate 4-Phosphotransferase, EC 2.7.1.33
   N-[(R)-pantothenoyl]-L-cysteinate + ATP ⇌ N-((R)-4-Phosphopantothenoyl)-L-cysteine + ADP + H+  (cytosol)
   Genes: EUBG_RS01585
Subsystem: CoA catabolism

1. RE1944, EC 2.3.1.65
   ATP + Lipoate ⇌ lipoyl-AMP(1-) + Diphosphate  (cytosol)
   Genes: EUBG_RS23760 or EUBG_RS23765
Subsystem: Lipoate metabolism

1. Sedoheptulose 1,7-bisphosphate 1-phosphohydrolase
   H2O + Sedoheptulose 1,7-bisphosphate → phosphate + Sedoheptulose 7-phosphate  (cytosol)
   Genes: EUBG_RS11950
Subsystem: Carbon fixation in photosynthetic organisms

1. S-Adenosyl-L-methionine:unsaturated-phospholipid methyltransferase
   S-Adenosyl-L-methionine + Phospholipid olefinic fatty acid ⇌ S-Adenosyl-L-homocysteine + H+ + Phospholipid methylene fatty acid  (cytosol)
   Genes: EUBG_RS02275
Subsystem: Isoquinoline alkaloid biosynthesis